Cardiolipin Biosynthesis CL(10:0/12:0/20:0/i-22:0) (SMP0176643, PW178335)

Organism: Homo sapiens
Category: Metabolite Pathway / Metabolic

Summary
Cardiolipin (CL) is an important component of the inner mitochondrial membrane where it constitutes about 20% of the total lipid composition. It is essential for the optimal function of numerous enzymes that are involved in mitochondrial energy metabolism (Wikipedia). Cardiolipin biosynthesis occurs mainly in the mitochondria, but there also exists an alternative synthesis route for CDP-diacylglycerol that takes place in the endoplasmic reticulum. This second route may supplement this pathway. All membrane-localized enzymes are coloured dark green in the image. First, dihydroxyacetone phosphate (or glycerone phosphate) from glycolysis is used by the cytosolic enzyme glycerol-3-phosphate dehydrogenase [NAD(+)] to synthesize sn-glycerol 3-phosphate. Second, the mitochondrial outer membrane enzyme glycerol-3-phosphate acyltransferase esterifies an acyl-group to the sn-1 position of sn-glycerol 3-phosphate to form 1-acyl-sn-glycerol 3-phosphate (lysophosphatidic acid or LPA). Third, the enzyme 1-acyl-sn-glycerol-3-phosphate acyltransferase converts LPA into phosphatidic acid (PA or 1,2-diacyl-sn-glycerol 3-phosphate) by esterifying an acyl-group to the sn-2 position of the glycerol backbone. PA is then transferred to the inner mitochondrial membrane to continue cardiolipin synthesis. Fourth, magnesium-dependent phosphatidate cytidylyltransferase catalyzes the conversion of PA into CDP-diacylglycerol. Fifth, CDP-diacylglycerol--glycerol-3-phosphate 3-phosphatidyltransferase synthesizes phosphatidylglycerophosphate (PGP). Sixth, phosphatidylglycerophosphatase and protein-tyrosine phosphatase dephosphorylates PGP to form phosphatidylglycerol (PG). Last, cardiolipin synthase catalyzes the synthesis of cardiolipin by transferring a phosphatidyl group from a second CDP-diacylglycerol to PG. It requires a divalent metal cation cofactor.

References
PMID 16678169, PMID 21173190, PMID 22409430, PMID 16460752, PMID 24549054, PMID 7772607, PMID 14702039, PMID 17974005